GCF_964063385.1_Latilactobacillus_curvatus_J116_protein_gapfilled_noO2_appliedMedium (Shinzen31/models_gapfilled): Cysteine and methionine metabolism
Organism: an organism or community that the file does not name
5 reactions and 5 genes.
The model file names no subsystems; reactions are grouped by the subsystem or pathway that their identifiers have in BiGG, VMH, KEGG or MetaCyc, so a group may be only a fragment of its pathway.

1. ATP:L-methionine S-adenosyltransferase (rxn00126_c0), EC 2.5.1.6
   H2O + ATP + L-Methionine -> S-Adenosyl-L-methionine + Phosphate + PPi + H+  (cytosol)
   Genes: WP_004271183.1

2. L-methionine:oxidized-thioredoxin S-oxidoreductase (rxn06077_c0), EC 1.8.4.13, 1.8.4.14
   H2O + L-Methionine + trdox <-> L-Methionine S-oxide + trdrd  (cytosol)
   Genes: WP_004271020.1 or WP_004271144.1

3. Methylthioadenosine methylthioribohydrolase (rxn01021_c0), EC 3.2.2.16, 3.2.2.9
   5-Methylthioadenosine + H2O <-> 5-Methylthio-D-ribose + Adenine  (cytosol)
   Genes: WP_076801112.1 and WP_076801112.1

4. S-Adenosyl-L-homocysteine homocysteinylribohydrolase (rxn00143_c0), EC 3.2.2.9
   H2O + S-Adenosyl-homocysteine <-> S-Ribosylhomocysteine + Adenine  (cytosol)
   Genes: WP_076801112.1

5. 3-Sulfino-L-alanine 4-carboxy-lyase (rxn00624_c0), EC 4.1.1.12
   3-Sulfinoalanine + H+ <-> Sulfur dioxide + L-Alanine  (cytosol)
   Genes: WP_367370368.1

Genes: WP_004271183.1, WP_004271020.1, WP_004271144.1, WP_076801112.1, WP_367370368.1